Model Exported from COBRA Toolbox (hongzhonglu/yeast_GEM_multi_omics_analysis): Alanine, aspartate and glutamate metabolism
Organism: Saccharomyces cerevisiae S288C
13 reactions and 14 genes.

1. alanine glyoxylate aminotransferase (r_0156)
   glyoxylate + L-alanine → L-glycine + pyruvate  (cytoplasm)
   Genes: AGX1

2. L-Alanine:2-oxoglutarate aminotransferase (r_4226)
   2-oxoglutarate + L-alanine ⇌ L-glutamate + pyruvate  (cytoplasm)
   Genes: ALT2
   Note: added after new annotation (PR #142)

3. aspartate transaminase (r_0216)
   2-oxoglutarate + L-aspartate ⇌ L-glutamate + oxaloacetate  (cytoplasm)
   Genes: AAT2

4. glutamate decarboxylase (r_0469)
   H+ + L-glutamate → CO2 + gamma-aminobutyrate  (cytoplasm)
   Genes: GAD1

5. 4-aminobutyrate transaminase (r_0068)
   2-oxoglutarate + gamma-aminobutyrate → L-glutamate + succinic semialdehyde  (cytoplasm)
   Genes: UGA1

6. glutamine synthetase (r_0476)
   ammonium + ATP + L-glutamate → ADP + H+ + L-glutamine + phosphate  (cytoplasm)
   Genes: GLN1

7. asparagine synthase (glutamine-hydrolysing) (r_0211)
   ATP + H2O + L-aspartate + L-glutamine → AMP + diphosphate + H+ + L-asparagine + L-glutamate  (cytoplasm)
   Genes: ASN2 or ASN1

8. L-asparaginase (r_0679)
   H2O + L-asparagine → ammonium + L-aspartate  (cytoplasm)
   Genes: ASP1

9. glutamate synthase (NADH2) (r_0472)
   2-oxoglutarate + H+ + L-glutamine + NADH → 2 L-glutamate + NAD  (cytoplasm)
   Genes: GLT1

10. succinate-semialdehyde dehydrogenase (NADP) (r_1023)
   H2O + NADP(+) + succinic semialdehyde → 2 H+ + NADPH + succinate  (cytoplasm)
   Genes: UGA2

11. aspartate transaminase (r_0218)
   2-oxoglutarate + L-aspartate ⇌ L-glutamate + oxaloacetate  (cytoplasm)
   Genes: AAT2

12. Monoamide of a dicarboxylic acid amidohydrolase (r_4336)
   H2O + 2-Oxoglutaramate ⇌ 2-oxoglutarate + ammonium  (cytoplasm)
   Genes: NIT3
   Note: added after new annotation (PR #142)

13. glutamate dehydrogenase (NADP) (r_0471)
   2-oxoglutarate + ammonium + H+ + NADPH → H2O + L-glutamate + NADP(+)  (cytoplasm)
   Genes: GDH3 or GDH1

Genes: UGA1, AGX1, ASN2, ASN1, AAT2, GAD1, GDH3, GDH1, GLT1, GLN1, ASP1, UGA2, ALT2, NIT3